A KEGG organism pathway
Organism: Klebsiella pneumoniae JM45 (Prokaryotes > Bacteria > Enterobacteria > Klebsiella)
Derived from the reference map by orthology, which does not show that the pathway is active here.

[Reactions]
* Succinate + Quinone => Fumarate + Hydroquinone. Quinone + Succinate <=> Hydroquinone + Fumarate (R02164, EC 1.3.5.1). Catalysed by succinate dehydrogenase flavoprotein subunit: N559_3595; succinate dehydrogenase iron-sulfur subunit: N559_3593; succinate dehydrogenase cytochrome b subunit: N559_3597; succinate dehydrogenase membrane anchor subunit: N559_3596; succinate dehydrogenase flavoprotein subunit: N559_4740; succinate dehydrogenase iron-sulfur subunit: N559_4741; succinate dehydrogenase subunit C: N559_4742.
* Ubiquinone + NADH + H+ => Ubiquinol + NAD+. Ubiquinone + NADH + H+ + 4 H+ <=> Ubiquinol + NAD+ + 4 H+ (R11945, EC 7.1.1.2). Catalysed by NADH-quinone oxidoreductase subunit A: N559_1574; NADH-quinone oxidoreductase subunit B: N559_1575; NADH-quinone oxidoreductase subunit E: N559_1577; NADH-quinone oxidoreductase subunit F: N559_1578; NADH-quinone oxidoreductase subunit G: N559_1579; NADH-quinone oxidoreductase subunit H: N559_1580; NADH-quinone oxidoreductase subunit I: N559_1581; NADH-quinone oxidoreductase subunit J: N559_1582; NADH-quinone oxidoreductase subunit K: N559_1583; NADH-quinone oxidoreductase subunit L: N559_1584; NADH-quinone oxidoreductase subunit M: N559_1585; NADH-quinone oxidoreductase subunit N: N559_1586; NADH-quinone oxidoreductase subunit C/D: N559_1576.

[Other genes on the map]
* N559_3182: respiratory NADH dehydrogenase [K03885; EC 1.6.5.9]

The pathway described above: Oxidative phosphorylation - Klebsiella pneumoniae JM45
KEGG pathway kpj00190
Class: Metabolism > Energy metabolism

[Modules complete in this genome]
* Fumarate reductase, prokaryotes (M00150)
* Cytochrome bd ubiquinol oxidase (M00153)
* NADH:quinone oxidoreductase, prokaryotes (M00144)
* Succinate dehydrogenase, prokaryotes (M00149)
* Cytochrome o ubiquinol oxidase (M00417)
* F-type ATPase, prokaryotes and chloroplasts (M00157)
